One subsystem of SRR9219934.asm1 (Gibbons-Lab/2021_microbiome_course_data), a genome-scale metabolic model of an organism or community that the file does not name: 8 reactions and 8 genes.
The model file names no subsystems; reactions are grouped by the subsystem or pathway that their identifiers have in BiGG, VMH, KEGG or MetaCyc, so a group may be only a fragment of its pathway.

1. Anthranilate synthase 2, EC 4.1.3.27
   Chorismate + Ammonium -> Anthranilate + H2O + H+ + Pyruvate  (cytosol)
   Genes: k141_23_11 or k141_39_191 or (k141_23_10 and k141_23_11) or (k141_23_11 and k141_39_191)

2. Prephenate transaminase
   L-Glutamate + H+ + Prephenate <-> L-Arogenate + 2-Oxoglutarate  (cytosol)
   Genes: k141_75_48

3. L-Arogenate hydro-lyase, EC 4.2.1.51, 4.2.1.91
   L-Arogenate -> CO2 + H2O + L-Phenylalanine  (cytosol)
   Genes: k141_40_358

4. Phenylalanine racemase
   L-Phenylalanine <-> D-phenylalanine + 2 H+  (cytosol)

5. Quinate dehydrogenase  pyrroloquinoline quinone, EC 1.1.5.8, 1.1.99.25
   Pyrroloquinoline-quinone + Quinate <-> 3-Dehydroquinate + Reduced pyrroloquinoline-quinone  (cytosol)
   Genes: k141_40_77

6. Quinate dehydrogenase  NADP
   NADP+ + Quinate <-> 3-Dehydroquinate + H+ + NADPH  (cytosol)
   Genes: k141_196_3

7. QSDH
   Pyrroloquinoline-quinone + Shikimate <-> 3-Dehydroshikimate + Reduced pyrroloquinoline-quinone  (cytosol)
   Genes: k141_40_77

8. SKDH_1
   3-Dehydroshikimate + H+ + NADH -> NAD+ + Shikimate  (cytosol)
   Genes: k141_169_81

Genes: k141_23_11, k141_39_191, k141_23_10, k141_75_48, k141_40_358, k141_40_77, k141_196_3, k141_169_81

Subsystem: Phenylalanine, tyrosine and tryptophan biosynthesis